One subsystem of lane121s003971_bin.1.s (franciscozorrilla/soil_auxo), a genome-scale metabolic model of an organism or community that the file does not name: 30 reactions and 14 genes.
The model file names no subsystems; reactions are grouped by the subsystem or pathway that their identifiers have in BiGG, VMH, KEGG or MetaCyc, so a group may be only a fragment of its pathway.

- 3-Oxooctadecanoyl-CoA + Coenzyme A ⇌ Acetyl-CoA + Palmitoyl-CoA (n-C16:0CoA) in the cytosol. Acetyl-CoA acyltransferase (hexadecanoyl-CoA), (r), encoded by NODE_2_length_1518972_cov_103_605725_800.
- 2 Acetyl-CoA ⇌ Acetoacetyl-CoA + Coenzyme A in the cytosol. Acetyl-CoA C-acetyltransferase (EC 2.3.1.9), encoded by NODE_2_length_1518972_cov_103_605725_800 or NODE_3_length_562629_cov_110_301473_398.
- Acetyl-CoA + Butanoyl-CoA ⇌ 3-Oxohexanoyl-CoA + Coenzyme A in the cytosol. Acetyl-CoA C-acyltransferase (butanoyl-CoA) (r) (EC 2.3.1.16, 2.3.1.9), encoded by NODE_2_length_1518972_cov_103_605725_800 or NODE_3_length_562629_cov_110_301473_93.
- 3-Oxohexanoyl-CoA + H+ + Nicotinamide adenine dinucleotide - reduced ⇌ (S)-3-Hydroxyhexanoyl-CoA + Nicotinamide adenine dinucleotide in the cytosol. 3-hydroxyacyl-CoA dehydrogenase (3-oxohexanoyl-CoA) (EC 1.1.1.211, 1.1.1.35), encoded by NODE_3_length_562629_cov_110_301473_94.
- (S)-3-Hydroxyhexanoyl-CoA ⇌ H2O + Trans-Hex-2-enoyl-CoA in the cytosol. 3-hydroxyacyl-CoA dehydratase (3-hydroxyhexanoyl-CoA) (EC 4.2.1.17, 4.2.1.74), encoded by NODE_1_length_1525267_cov_97_535093_199 or NODE_2_length_1518972_cov_103_605725_1326 or NODE_5_length_181658_cov_106_034018_159.
- Acetyl-CoA + Hexanoyl-CoA (n-C6:0CoA) ⇌ 3-Oxooctanoyl-CoA + Coenzyme A in the cytosol. Acetyl-CoA C-acyltransferase (hexanoyl-CoA) (r) (EC 2.3.1.9), encoded by NODE_2_length_1518972_cov_103_605725_800 or NODE_3_length_562629_cov_110_301473_93.
- 3-Oxooctanoyl-CoA + H+ + Nicotinamide adenine dinucleotide - reduced ⇌ (S)-3-Hydroxyoctanoyl-CoA + Nicotinamide adenine dinucleotide in the cytosol. 3-hydroxyacyl-CoA dehydrogenase (3-oxooctanoyl-CoA) (EC 1.1.1.211, 1.1.1.35), encoded by NODE_3_length_562629_cov_110_301473_94.
- (S)-3-Hydroxyoctanoyl-CoA ⇌ H2O + Trans-Oct-2-enoyl-CoA in the cytosol. 3-hydroxyacyl-CoA dehydratase (3-hydroxyoctanoyl-CoA) (EC 4.2.1.17, 4.2.1.74), encoded by NODE_1_length_1525267_cov_97_535093_199 or NODE_2_length_1518972_cov_103_605725_1326 or NODE_5_length_181658_cov_106_034018_159.
- Acetyl-CoA + Octanoyl-CoA (n-C8:0CoA) ⇌ 3-Oxodecanoyl-CoA + Coenzyme A in the cytosol. Acetyl-CoA C-acyltransferase (octanoyl-CoA) (r) (EC 2.3.1.16, 2.3.1.9), encoded by NODE_2_length_1518972_cov_103_605725_800 or NODE_3_length_562629_cov_110_301473_93.
- 3-Oxodecanoyl-CoA + H+ + Nicotinamide adenine dinucleotide - reduced ⇌ (S)-3-Hydroxydecanoyl-CoA + Nicotinamide adenine dinucleotide in the cytosol. 3-hydroxyacyl-CoA dehydrogenase (3-oxodecanoyl-CoA) (EC 1.1.1.211, 1.1.1.35), encoded by NODE_3_length_562629_cov_110_301473_94.
- (S)-3-Hydroxydecanoyl-CoA ⇌ Trans-Dec-2-enoyl-CoA + H2O in the cytosol. 3-hydroxyacyl-CoA dehydratase (3-hydroxydecanoyl-CoA) (EC 4.2.1.17, 4.2.1.74), encoded by NODE_1_length_1525267_cov_97_535093_199 or NODE_2_length_1518972_cov_103_605725_1326 or NODE_5_length_181658_cov_106_034018_159.
- Acetyl-CoA + Decanoyl-CoA (n-C10:0CoA) ⇌ 3-Oxododecanoyl-CoA + Coenzyme A in the cytosol. Acetyl-CoA C-acyltransferase (decanoyl-CoA) (r) (EC 2.3.1.9), encoded by NODE_2_length_1518972_cov_103_605725_800.
- 3-Oxododecanoyl-CoA + H+ + Nicotinamide adenine dinucleotide - reduced ⇌ (S)-3-Hydroxydodecanoyl-CoA + Nicotinamide adenine dinucleotide in the cytosol. 3-hydroxyacyl-CoA dehydrogenase (3-oxododecanoyl-CoA) (EC 1.1.1.211, 1.1.1.35), encoded by NODE_3_length_562629_cov_110_301473_94.
- (S)-3-Hydroxydodecanoyl-CoA ⇌ Trans-Dodec-2-enoyl-CoA + H2O in the cytosol. 3-hydroxyacyl-CoA dehydratase (3-hydroxydodecanoyl-CoA) (EC 4.2.1.17, 4.2.1.74), encoded by NODE_5_length_181658_cov_106_034018_159.
- Acetyl-CoA + Dodecanoyl-CoA (n-C12:0CoA) ⇌ 3-Oxotetradecanoyl-CoA + Coenzyme A in the cytosol. Acetyl-CoA C-acyltransferase (dodecanoyl-CoA) (r) (EC 2.3.1.16, 2.3.1.9), encoded by NODE_2_length_1518972_cov_103_605725_800.
- 3-Oxotetradecanoyl-CoA + H+ + Nicotinamide adenine dinucleotide - reduced ⇌ (S)-3-Hydroxytetradecanoyl-CoA + Nicotinamide adenine dinucleotide in the cytosol. 3-hydroxyacyl-CoA dehydrogenase (3-oxotetradecanoyl-CoA) (EC 1.1.1.211, 1.1.1.35), encoded by NODE_3_length_562629_cov_110_301473_94.
- (S)-3-Hydroxytetradecanoyl-CoA ⇌ H2O + Trans-Tetradec-2-enoyl-CoA in the cytosol. 3-hydroxyacyl-CoA dehydratase (3-hydroxytetradecanoyl-CoA) (EC 4.2.1.17, 4.2.1.74), encoded by NODE_1_length_1525267_cov_97_535093_199 or NODE_2_length_1518972_cov_103_605725_1326 or NODE_5_length_181658_cov_106_034018_159.
- Tetradecenoyl-CoA (n-C14:1CoA) ⇌ Trans-Tetradec-2-enoyl-CoA in the cytosol. 3-cis-2-trans-enoyl-CoA isomerase (EC 5.3.3.8), encoded by NODE_5_length_181658_cov_106_034018_159.
- Acetyl-CoA + Tetradecanoyl-CoA (n-C14:0CoA) ⇌ 3-Oxohexadecanoyl-CoA + Coenzyme A in the cytosol. Acetyl-CoA C-acyltransferase (tetradecanoyl-CoA) (r) (EC 2.3.1.155, 2.3.1.16, 2.3.1.9), encoded by NODE_2_length_1518972_cov_103_605725_800 or NODE_3_length_562629_cov_110_301473_93.
- 3-Oxohexadecanoyl-CoA + H+ + Nicotinamide adenine dinucleotide - reduced ⇌ (S)-3-Hydroxyhexadecanoyl-CoA + Nicotinamide adenine dinucleotide in the cytosol. 3-hydroxyacyl-CoA dehydrogenase (3-oxohexadecanoyl-CoA) (EC 1.1.1.211, 1.1.1.35), encoded by NODE_3_length_562629_cov_110_301473_94.
- (S)-3-Hydroxyhexadecanoyl-CoA ⇌ H2O + Trans-Hexadec-2-enoyl-CoA in the cytosol. 3-hydroxyacyl-CoA dehydratase (3-hydroxyhexadecanoyl-CoA) (EC 4.2.1.17, 4.2.1.74), encoded by NODE_1_length_1525267_cov_97_535093_199 or NODE_2_length_1518972_cov_103_605725_1326 or NODE_5_length_181658_cov_106_034018_159.
- Hexadecenoyl-CoA (n-C16:1CoA) ⇌ Trans-Hexadec-2-enoyl-CoA in the cytosol. 3-cis-2-trans-enoyl-CoA isomerase (EC 5.3.3.8), encoded by NODE_5_length_181658_cov_106_034018_159.
- Acetyl-CoA + ATP + Bicarbonate → ADP + H+ + Malonyl CoA + Phosphate in the cytosol. Acetyl-CoA carboxylase (EC 6.4.1.2), encoded by NODE_1_length_1525267_cov_97_535093_202 or (NODE_1_length_1525267_cov_97_535093_1164 and NODE_2_length_1518972_cov_103_605725_1404 and NODE_2_length_1518972_cov_103_605725_1405 and NODE_2_length_1518972_cov_103_605725_961 and NODE_2_length_1518972_cov_103_605725_962).
- Acyl carrier protein + Malonyl CoA ⇌ Coenzyme A + Malonyl-[acyl-carrier protein] in the cytosol. Malonyl-CoA-ACP transacylase (EC 2.3.1.-, 2.3.1.0, 2.3.1.39, 2.3.1.85, 2.3.1.86), encoded by NODE_2_length_1518972_cov_103_605725_625.
- Acetyl-CoA + Propanoyl-CoA ⇌ 3-Ocopentanoyl-CoA + Coenzyme A in the cytosol. Acetyl-CoA C-acyltransferase (3-oxovaleryl-CoA), encoded by NODE_2_length_1518972_cov_103_605725_800.
- Butanoyl-CoA + Flavin adenine dinucleotide oxidized → Crotonoyl-CoA + Flavin adenine dinucleotide reduced in the cytosol. Acyl-CoA dehydrogenase (butanoyl-CoA) (EC 1.3.3.6, 1.3.8.1, 1.3.8.7, 1.3.99.-, 1.3.99.3), no gene assigned.
- (S)-3-Hydroxybutanoyl-CoA ⇌ Crotonoyl-CoA + H2O in the cytosol. 3-hydroxyacyl-CoA dehydratase (3-hydroxybutanoyl-CoA) (EC 4.2.1.150, 4.2.1.17, 4.2.1.55), encoded by NODE_5_length_181658_cov_106_034018_159.
- Octadecenoyl-CoA (n-C18:1CoA) ⇌ Trans-Octadec-2-enoyl-CoA in the cytosol. 3-cis-2-trans-enoyl-CoA isomerase (EC 5.3.3.8), encoded by NODE_5_length_181658_cov_106_034018_159.
- (S)-3-Hydroxyoctadecanoyl-CoA ⇌ H2O + Trans-Octadec-2-enoyl-CoA in the cytosol. 3-hydroxyacyl-CoA dehydratase (3-hydroxyoctadecanoyl-CoA) (EC 4.2.1.134, 4.2.1.17), encoded by NODE_5_length_181658_cov_106_034018_159.
- 3-Hydroxypentoyl-CoA ⇌ H2O + Pent-2-enoyl-CoA in the cytosol. 3-hydroxyacyl-CoA dehydratase (3-hydroxypentanoyl-CoA), encoded by NODE_5_length_181658_cov_106_034018_159.

Subsystem: Membrane Lipid Metabolism